One subsystem of Path2Models BMID000000142719, a genome-scale metabolic model of Pleurocapsa sp. PCC 7327: 29 reactions and 21 genes.
The model assigns no subsystems; reactions are grouped by the KEGG pathway of their KEGG reaction, so a group may be only a fragment of its pathway. Arrows are two-way because the pipeline did not curate directions.

reaction | equation | compartment | EC | gene rule | PMID
L-serine hydro-lyase [adding 1-C-(indol-3-yl)glycerol 3-phosphate; L-tryptophan and glyceraldehyde-3-phosphate-forming] | H2O + D-glyceraldehyde 3-phosphate + L-tryptophan zwitterion ⇌ L-serine + (1S,2R)-1-C-(indol-3-yl)glycerol 3-phosphate(2-) | intracellular | 4.2.1.20 | Ple7327_0827 or Ple7327_3357 | -
(1S,2R)-1-C-(indol-3-yl)glycerol 3-phosphate D-glyceraldehyde-3-phosphate-lyase | indole + D-glyceraldehyde 3-phosphate ⇌ (1S,2R)-1-C-(indol-3-yl)glycerol 3-phosphate(2-) | intracellular | 4.1.2.8, 4.2.1.20 | Ple7327_3357 | -
1-(2-Carboxyphenylamino)-1-deoxy-D-ribulose-5-phosphate carboxy-lyase(cyclizing) | H(+) + 1-(2-carboxylatophenylamino)-1-deoxy-D-ribulose 5-phosphate(3-) ⇌ CO(2) + H2O + (1S,2R)-1-C-(indol-3-yl)glycerol 3-phosphate(2-) | intracellular | 4.1.1.48 | Ple7327_3646 | -
prephenate hydro-lyase (decarboxylating; phenylpyruvate-forming) | H(+) + prephenate ⇌ CO(2) + H2O + keto-phenylpyruvate | intracellular | 1.3.1.12, 4.2.1.51, 4.2.1.91 | Ple7327_4598 | -
L-arogenate hydro-lyase (decarboxylating; L-phenylalanine-forming) | H(+) + L-arogenate(1-) ⇌ CO(2) + H2O + L-phenylalanine | intracellular | 4.2.1.51, 4.2.1.91 | Ple7327_4598 | -
L-arogenate:NADP+ oxidoreductase | CO(2) + NADPH + L-tyrosine zwitterion ⇌ NADP(+) + L-arogenate(1-) | intracellular | 1.3.1.43, 1.3.1.78, 1.3.1.79 | Ple7327_0729 | -
L-arogenate:NAD+ oxidoreductase | NADH(2-) + CO(2) + L-tyrosine zwitterion ⇌ L-arogenate(1-) + NAD(+) | intracellular | 1.3.1.43, 1.3.1.79 | Ple7327_0729 | -
L-phenylalanine:NAD+ oxidoreductase (deaminating) | H2O + NAD(+) + L-phenylalanine ⇌ H(+) + NADH(2-) + NH4(+) + keto-phenylpyruvate | intracellular | 1.4.1.20, 1.4.1.9 | Ple7327_3844 or Ple7327_4575 | -
shikimate:NAD+ 3-oxidoreductase | H(+) + NADH(2-) + 3-Dehydroshikimate ⇌ shikimate + NAD(+) | intracellular | 1.1.1.-, 1.1.1.25, 1.1.1.282 | Ple7327_3168 | -
ATP:shikimate 3-phosphotransferase | H(+) + 3-phosphoshikimate + ADP ⇌ ATP + shikimate | intracellular | 2.7.1.71 | Ple7327_1447 | -
Shikimate:NADP+ 3-oxidoreductase | H(+) + NADPH + 3-Dehydroshikimate ⇌ NADP(+) + shikimate | intracellular | 1.1.1.25, 1.1.1.282 | Ple7327_3168 | -
Shikimate:pyrroloquinoline-quinone 3-oxidoreductase | 3-Dehydroshikimate + pyrroloquinoline quinol(3-) ⇌ pyrroloquinoline quinone + shikimate | intracellular | 1.1.5.8, 1.1.99.25 | Ple7327_3168 | -
chorismate pyruvate-lyase (amino-accepting; anthranilate-forming) | H(+) + anthranilate + H2O + pyruvate ⇌ NH4(+) + chorismate(2-) | intracellular | 4.1.3.27 | Ple7327_1494 or Ple7327_4330 | -
5-O-(1-Carboxyvinyl)-3-phosphoshikimate phosphate-lyase (chorismate-forming) | chorismate(2-) + phosphate ⇌ 5-O-(1-carboxylatovinyl)-3-phosphonatoshikimate | intracellular | 4.2.3.5 | Ple7327_3054 | -
Phosphoenolpyruvate:3-phosphoshikimate 5-O-(1-carboxyvinyl)-transferase | 3-phosphoshikimate + phosphoenolpyruvate ⇌ 5-O-(1-carboxylatovinyl)-3-phosphonatoshikimate + phosphate | intracellular | 2.5.1.19 | Ple7327_0787 | -
Chorismate pyruvate-lyase (amino-accepting) | H(+) + anthranilate + pyruvate + L-glutamate ⇌ chorismate(2-) + L-glutamine zwitterion | intracellular | 4.1.3.27 | Ple7327_1494 or Ple7327_4330 | -
Chorismate pyruvatemutase | chorismate(2-) ⇌ prephenate | intracellular | 5.4.99.5 | Ple7327_1268 | -
L-Phenylalanine:oxygen oxidoreductase (deaminating) | H2O + dioxygen + L-phenylalanine ⇌ NH4(+) + keto-phenylpyruvate + hydrogen peroxide | intracellular | 1.4.3.2 | Ple7327_3844 or Ple7327_4575 | -
L-Tyrosine:oxygen oxidoreductase (deaminating) | H(+) + H2O + dioxygen + L-tyrosine zwitterion ⇌ H(+) + NH4(+) + 3-(4-hydroxyphenyl)pyruvate + hydrogen peroxide | intracellular | 1.4.3.2 | Ple7327_3844 or Ple7327_4575 | -
L-tyrosine:2-oxoglutarate aminotransferase | 2-oxoglutarate + L-tyrosine zwitterion ⇌ 3-(4-hydroxyphenyl)pyruvate + L-glutamate | intracellular | 2.6.1.1, 2.6.1.5, 2.6.1.57, 2.6.1.9 | Ple7327_3844 or Ple7327_4575 | -
L-tyrosine:pyruvate aminotransferase | pyruvate + L-tyrosine zwitterion ⇌ 3-(4-hydroxyphenyl)pyruvate + L-alanine zwitterion | intracellular | 2.6.1.58 | Ple7327_3844 or Ple7327_4575 | -
L-phenylalanine:pyruvate aminotransferase | pyruvate + L-phenylalanine ⇌ keto-phenylpyruvate + L-alanine zwitterion | intracellular | 2.6.1.58 | Ple7327_3844 or Ple7327_4575 | -
L-Phenylalanine:2-oxoglutarate aminotransferase | 2-oxoglutarate + L-phenylalanine ⇌ keto-phenylpyruvate + L-glutamate | intracellular | 2.6.1.1, 2.6.1.24, 2.6.1.42, 2.6.1.5, 2.6.1.57, 2.6.1.58, 2.6.1.60, 2.6.1.7, 2.6.1.9 | Ple7327_4575 or Ple7327_3844 | -
L-serine hydro-lyase (adding indole; L-tryptophan-forming) | H2O + L-tryptophan zwitterion ⇌ indole + L-serine | intracellular | 4.2.1.122, 4.2.1.20 | Ple7327_0827 or Ple7327_3357 | -
Phosphoenolpyruvate:D-erythrose-4-phosphate C-(1-carboxyvinyl)transferase (phosphate hydrolysing, 2-carboxy-2-oxoethyl-forming) | H2O + D-erythrose 4-phosphate(2-) + phosphoenolpyruvate ⇌ 7-phospho-2-dehydro-3-deoxy-D-arabino-heptonate + phosphate | intracellular | 2.5.1.54, 4.1.2.15 | Ple7327_1563 or Ple7327_2203 or Ple7327_2803 | -
2-Dehydro-3-deoxy-D-arabino-heptonate 7-phosphate phosphate-lyase (cyclyzing) | (-)-3-dehydroquinate + phosphate ⇌ 7-phospho-2-dehydro-3-deoxy-D-arabino-heptonate | intracellular | 4.2.3.4, 4.6.1.3 | Ple7327_0083 | -
N-(5-Phospho-D-ribosyl)anthranilate:pyrophosphate phosphoribosyl-transferase | anthranilate + 5-phosphoribosyl diphosphate ⇌ diphosphate(3-) + N-(5-phosphonato-beta-D-ribosyl)anthranilate | intracellular | 2.4.2.18 | Ple7327_3834 | -
N-(5-Phospho-beta-D-ribosyl)anthranilate ketol-isomerase | N-(5-phosphonato-beta-D-ribosyl)anthranilate ⇌ 1-(2-carboxylatophenylamino)-1-deoxy-D-ribulose 5-phosphate(3-) | intracellular | 5.3.1.24 | Ple7327_1624 | -
3-Dehydroquinate hydro-lyase | H2O + 3-Dehydroshikimate ⇌ (-)-3-dehydroquinate | intracellular | 4.2.1.10 | Ple7327_2609 | -

Subsystem: Phenylalanine, tyrosine and tryptophan biosynthesis